Methionine metabolism in Arabidopsis thaliana
Subsystem of manualGapfilling (sysbiolux/ISB705MetabolicNetworkModeling), a genome-scale metabolic model of Arabidopsis thaliana. It holds 13 reactions and 8 genes.

- ATP_c + H2O_c + L-Methionine -> Orthophosphate_c + Pyrophosphate_c + S-Adenosyl-L-methionine in the unknownCompartment3. S-adenosylmethionine synthetase 1 (SAM1), encoded by MAT3 or MTO3. GENE_LIST: AT2G36880 AT3G17390
Gene Name:
Enzyme Name: S-adenosylmethionine synthetase 1 (SAM1)
EC: 2.5.1.6
- L-Homocysteine + S-Adenosyl-L-methionine -> L-Methionine + S-Adenosyl-L-homocysteine in the unknownCompartment3. homocysteine S-methyltransferase 3 (HMT-3), encoded by HMT3. GENE_LIST: AT3G22740
Gene Name:
Enzyme Name: homocysteine S-methyltransferase 3 (HMT-3)
EC: 2.1.1.10
- ATP_c + L-Methionine + tRNA(Met)_c -> AMP_c + L-Methionyl-tRNA(Met)_c + Pyrophosphate_c in the unknownCompartment3. methionyl-tRNA synthetase / methionine--tRNA ligase / MetRS (cpMetRS), encoded by OVA1 or AT4G13780. GENE_LIST: AT3G55400 AT4G13780
Gene Name:
Enzyme Name: methionyl-tRNA synthetase / methionine--tRNA ligase / MetRS (cpMetRS)
EC: 6.1.1.10
- H2O_c + S-Adenosyl-L-homocysteine -> Adenosine + L-Homocysteine in the unknownCompartment3. adenosylhomocysteinase, putative / S-adenosyl-L-homocysteine hydrolase, putative / AdoHcyase, putative, encoded by SAHH2. GENE_LIST: AT3G23810
Gene Name:
Enzyme Name: adenosylhomocysteinase, putative / S-adenosyl-L-homocysteine hydrolase, putative / AdoHcyase, putative
EC: 3.3.1.1
- Acetate_c + L-Homocysteine + Oxidized thioredoxin + Sulfite -> H+_c + O-Acetyl-L-homoserine + Thioredoxin + Thiosulfate in the unknownCompartment3. cystathionine gamma-synthase, chloroplast / O-succinylhomoserine (Thiol)-lyase (CGS), encoded by MTO1. GENE_LIST: AT3G01120
Gene Name:
Enzyme Name: cystathionine gamma-synthase, chloroplast / O-succinylhomoserine (Thiol)-lyase (CGS)
EC: 2.5.1.48
- Hydrogen sulfide_c + O-Acetyl-L-homoserine -> Acetate_c + L-Homocysteine in the unknownCompartment3. cystathionine gamma-synthase, chloroplast / O-succinylhomoserine (Thiol)-lyase (CGS), no gene assigned. GENE_LIST:
Gene Name:
Enzyme Name: cystathionine gamma-synthase, chloroplast / O-succinylhomoserine (Thiol)-lyase (CGS)
EC: 2.5.1.49
- Acetate_c + L-Cystathionine <-> L-Cysteine + O-Acetyl-L-homoserine in the unknownCompartment3. cystathionine gamma-synthase, chloroplast / O-succinylhomoserine (Thiol)-lyase (CGS), no gene assigned. GENE_LIST:
Gene Name:
Enzyme Name: cystathionine gamma-synthase, chloroplast / O-succinylhomoserine (Thiol)-lyase (CGS)
EC: 2.5.1.49
- L-Cysteine + O-Succinyl-L-homoserine -> L-Cystathionine + Succinate_c in the unknownCompartment3. cystathionine gamma-synthase, chloroplast / O-succinylhomoserine (Thiol)-lyase (CGS), encoded by MTO1. GENE_LIST: AT3G01120
Gene Name:
Enzyme Name: cystathionine gamma-synthase, chloroplast / O-succinylhomoserine (Thiol)-lyase (CGS)
EC: 2.5.1.48
- H2O_c + L-Cystathionine -> L-Homocysteine + NH3_c + Pyruvate_c in the unknownCompartment3. cystathionine beta-lyase, chloroplast / beta-cystathionase / cysteine lyase (CBL), no gene assigned. GENE_LIST:
Gene Name:
Enzyme Name: cystathionine beta-lyase, chloroplast / beta-cystathionase / cysteine lyase (CBL)
EC: 4.4.1.8
- L-Homocysteine + L-Serine_c -> H2O_c + L-Cystathionine in the unknownCompartment3. cystathionine beta-synthase, no gene assigned. GENE_LIST:
Gene Name:
Enzyme Name: cystathionine beta-synthase
EC: 4.2.1.22
- 5-Methyltetrahydrofolate + L-Homocysteine -> L-Methionine + Tetrahydrofolate in the unknownCompartment3. 5-Methyltetrahydrofolate:L-homocysteine S-methyltransferase, encoded by NF. GENE_LIST: NF
Gene Name: NF
Enzyme Name: 5-Methyltetrahydrofolate:L-homocysteine S-methyltransferase
EC: 2.1.1.13
- 2-Oxobutanoate + NH3_c + Succinate_c -> H2O_c + O-Succinyl-L-homoserine in the unknownCompartment3. cystathionine gamma-synthase, chloroplast / O-succinylhomoserine (Thiol)-lyase (CGS), encoded by MTO1. GENE_LIST: AT3G01120
Gene Name:
Enzyme Name: cystathionine gamma-synthase, chloroplast / O-succinylhomoserine (Thiol)-lyase (CGS)
EC: 2.5.1.48
- 2-Oxobutanoate + L-Cysteine + NH3_c -> H2O_c + L-Cystathionine in the unknownCompartment3. L-Cystathionine Lysteine-lyase (deaminating), no gene assigned. GENE_LIST:
Gene Name:
Enzyme Name: L-Cystathionine Lysteine-lyase (deaminating)
EC: 4.4.1.1